One subsystem of CBS7960 (cdanielmachado/yeast_36_strains), a genome-scale metabolic model of Saccharomyces cerevisiae S288C: 6 reactions and 6 genes.
The model file names no subsystems; reactions are grouped by the subsystem or pathway that their identifiers have in BiGG, VMH, KEGG or MetaCyc, so a group may be only a fragment of its pathway.

1. Ethanolamine kinase, EC 2.7.1.82
   ATP + Ethanolamine => ADP + Ethanolamine phosphate + H+  (cytosol)
   Genes: EKI1

2. Phosphoethanolamine cytidyltransferase, EC 2.7.7.14
   CTP + Ethanolamine phosphate + H+ => CDPethanolamine + Diphosphate  (cytosol)
   Genes: ECT1

3. Glycerol 3 phosphate dehydrogenase  NAD, EC 1.1.1.8, 1.1.1.94
   Dihydroxyacetone phosphate + H+ + NADH => Glycerol 3-phosphate + NAD+  (cytosol)
   Genes: GPD1

4. Glycerophosphodiester phosphodiesterase (Glycerophosphocholine), EC 3.1.4.2, 3.1.4.46
   Sn-Glycero-3-phosphocholine + H2O => Choline + Glycerol 3-phosphate + H+  (cytosol)
   Genes: GDE1

5. Choline kinase, EC 2.7.1.32
   ATP + Choline => ADP + Choline phosphate + H+  (cytosol)
   Genes: CKI1

6. Choline phosphate cytididyltransferase, EC 2.7.7.15
   Choline phosphate + CTP + H+ => CDPcholine + Diphosphate  (cytosol)
   Genes: PCT1

Genes: PCT1, CKI1, EKI1, GPD1, GDE1, ECT1

Subsystem: Glycerophospholipid metabolism